A KEGG organism pathway
Organism: Escherichia coli B REL606 (Prokaryotes > Bacteria > Enterobacteria > Escherichia)
Derived from the reference map by orthology, which does not show that the pathway is active here.

Genes:
- tolC (ECB_02907): outer membrane channel precursor protein [K12340]
- ECB_02838: GspD, hypothetical type II secretion protein [K02453]
- gspD (ECB_03176): general secretory pathway component, cryptic [K02453]
- yghF (ECB_02839): predicted secretion pathway protein, C-type protein [K02452]
- gspC (ECB_03175): general secretory pathway component, cryptic [K02452]
- ECB_02836: hypothetical type II secretion protein GspF [K02455]
- gspF (ECB_03178): general secretory pathway component, cryptic [K02455]
- ECB_02835: hypothetical type II secretion protein GspG [K02456]
- gspG (ECB_03179): pseudopilin, cryptic, general secretion pathway [K02456]
- ECB_02834: GspH, hypothetical type II secretion protein [K02457]
- gspH (ECB_03180): predicted general secretory pathway component, cryptic [K02457]
- ECB_02833: hypothetical type II secretion protein [K02458]
- gspI (ECB_03181): general secretory pathway component, cryptic [K02458]
- ECB_02832: hypothetical type II secretion protein GspJ [K02459]
- gspJ (ECB_03182): predicted general secretory pathway component, cryptic [K02459]
- ECB_02831: hypothetical type II secretion protein GspK [K02460]
- gspK (ECB_03183): general secretory pathway component, cryptic [K02460]
- gspL (ECB_03184): general secretory pathway component, cryptic [K02461]
- yghD (ECB_02829): predicted secretion pathway M-type protein, membrane anchored [K02462]
- gspM (ECB_03185): general secretory pathway component, cryptic [K02462]
- ECB_02837: hypothetical type II secretion protein GspE [K02454; EC 7.4.2.8]
- gspE (ECB_03177): general secretory pathway component, cryptic [K02454; EC 7.4.2.8]
- gspO (ECB_03186): bifunctional prepilin leader peptidase/methylase [K02464; EC 3.4.23.43, 2.1.1.-]
- secD (ECB_00356): protein export protein SecD [K03072]
- secF (ECB_00357): protein export protein SecF [K03074]
- secE (ECB_03857): translocase [K03073]
- secG (ECB_03040): protein-export membrane protein [K03075]
- prlA (ECB_03151): protein translocase subunit SecY [K03076]
- yajC (ECB_00355): preprotein translocase subunit YajC [K03210]
- yidC (ECB_03589): inner membrane protein translocase component YidC [K03217]
- secA (ECB_00099): translocase [K03070; EC 7.4.2.8]
- yacA (ECB_00098): SecA regulator SecM [K13301]
- ftsY (ECB_03313): fused Signal Recognition Particle (SRP) receptor: membrane binding protein/conserved hypothetical protein [K03110]
- secB (ECB_03467): export protein SecB [K03071]
- ffh (ECB_02499): Signal Recognition Particle (SRP) component with 4.5S RNA (ffs) [K03106; EC 3.6.5.4]
- tatA (ECB_03729): twin argininte translocase protein A [K03116]
- tatB (ECB_03730): sec-independent translocase [K03117]
- tatC (ECB_03731): TatABCE protein translocation system subunit [K03118]
- tatE (ECB_00596): twin arginine translocase protein E [K03425]
- ECB_00530: conserved hypothetical protein [K11904]
- ECB_01413: conserved hypothetical protein [K11904]

This pathway is Bacterial secretion system - Escherichia coli B REL606.
KEGG pathway ebr03070
Class: Environmental Information Processing > Membrane transport
